1897028.0 (lanl/friendlyNets): Amino sugar and nucleotide sugar metabolism
Organism: Firmicutes bacterium CAG:129_59_24
8 reactions and 7 genes.
The model file names no subsystems; reactions are grouped by the subsystem or pathway that their identifiers have in BiGG, VMH, KEGG or MetaCyc, so a group may be only a fragment of its pathway.

- Neu5Ac + CTP → CMP-N-acetylneuraminate + PPi + H+ in the cytosol. CTP:N-acetylneuraminate cytidylyltransferase (EC 2.7.7.43), encoded by OLA26905.1.
- NADP + UDP-MurNAc ⇌ UDP-N-acetylglucosamine enolpyruvate + NADPH + H+ in the cytosol. UDP-N-acetylmuramate:NADP+ oxidoreductase (EC 1.1.1.158, 1.3.1.98), encoded by OLA27845.1.
- D-Glucosamine1-phosphate + Acetyl-CoA → N-Acetyl-D-glucosamine1-phosphate + CoA + H+ in the cytosol. Acetyl-CoA:D-glucosamine-1-phosphate N-acetyltransferase (EC 2.3.1.157), encoded by OLA27443.1 and OLA27443.1.
- UTP + N-Acetyl-D-glucosamine1-phosphate → PPi + UDP-N-acetylglucosamine in the cytosol. UTP:N-acetyl-alpha-D-glucosamine-1-phosphate uridylyltransferase (EC 2.7.7.23), encoded by OLA27443.1 and OLA27443.1.
- UDP-N-acetylglucosamine + Phosphoenolpyruvate → Phosphate + UDP-N-acetylglucosamine enolpyruvate in the cytosol. Phosphoenolpyruvate:UDP-N-acetyl-D-glucosamine 1-carboxyvinyl-transferase (EC 2.5.1.7), encoded by OLA27306.1 or OLA27557.1.
- UDP-N-acetylglucosamine → UDP-N-acetyl-D-galactosamine in the cytosol. UDP-N-acetyl-D-glucosamine 4-epimerase (EC 5.1.3.2, 5.1.3.7), no gene assigned.
- UDP-N-acetylglucosamine → UDP-N-acetyl-D-mannosamine in the cytosol. UDP-N-acetyl-D-glucosamine 2-epimerase (EC 5.1.3.14), no gene assigned.
- D-Glucosamine1-phosphate ⇌ D-Glucosamine phosphate in the cytosol. D-Glucosamine 1-phosphate 1,6-phosphomutase (EC 5.4.2.10), encoded by OLA27089.1 or OLA26420.1.

Genes: OLA26905.1, OLA27845.1, OLA27306.1, OLA27557.1, OLA27443.1, OLA27089.1, OLA26420.1